Amino sugar and nucleotide sugar metabolism in Heyndrickxia coagulans DSM 1 = ATCC 7050
Subsystem of 1121088.10 (emmamglass/ProbioticsAndWomensHealth), a genome-scale metabolic model of Heyndrickxia coagulans DSM 1 = ATCC 7050. It holds 17 reactions and 22 genes.
The model file names no subsystems; reactions are grouped by the subsystem or pathway that their identifiers have in BiGG, VMH, KEGG or MetaCyc, so a group may be only a fragment of its pathway.
Identifiers like dao:Desac_2864 are KEGG genes, often of other species, which seem to stand in for this genome's matching genes.

1. Udp-4-Deoxy-4-Formamido-L-Arabinose:Undecaprenyl-Phosphate 4-Deoxy-4-Formamido-L-Arabinosyltransferase, EC 2.4.2.-, 2.7.8.30
   Undecaprenylphosphate + UDP-L-Ara4FN + H+ <-> Undecaprenyl phosphate alpha-L-Ara4FN + UDP  (cytosol)
   Genes: dao:Desac_2864 or gpi:GPICK_12615 or gme:Gmet_0885

2. Protein-N(pai)-phosphohistidine:sugar N(pai)-phosphotransferase, EC 2.7.1.69
   N-Acetylmuramate + Protein N-pros-phosphohistidine <-> 2-acetamido-3-O-[(1R)-1-carboxylatoethyl]-2-deoxy-6-O-phosphonato-beta-D-glucopyranose + Protein histidine  (cytosol)
   Genes: bcoa:BF29_1701 or bcoa:BF29_1225 or bcoa:BF29_2672 or bck:BCO26_2474

3. N-Acetylmuramate 6-Phosphate Hydro-Lyase (N-Acetyl-D-Glucosamine 6-Phosphate Forming), EC 4.2.1.126
   2-acetamido-3-O-[(1R)-1-carboxylatoethyl]-2-deoxy-6-O-phosphonato-beta-D-glucopyranose + H2O <-> D-Lactate + N-Acetyl-D-glucosamine 6-phosphate  (cytosol)
   Genes: bcoa:BF29_1467

4. N-Acetyl-D-glucosamine-6-phosphate amidohydrolase, EC 3.5.1.25
   H2O + N-Acetyl-D-glucosamine 6-phosphate <-> Acetate + D-Glucosamine phosphate  (cytosol)
   Genes: bcoa:BF29_3153

5. D-Glucosamine-6-Phosphate Aminohydrolase (Ketol Isomerizing), EC 3.5.99.6
   D-Glucosamine phosphate + H2O <-> NH3 + 6-O-phosphonato-beta-D-fructofuranose  (cytosol)
   Genes: bcoa:BF29_3154

6. Glucosamine-Phosphate N-Acetyltransferase, EC 2.3.1.4
   Acetyl-CoA + D-Glucosamine phosphate -> N-Acetyl-D-glucosamine 6-phosphate + CoA + H+  (cytosol)
   Genes: nin:NADRNF5_1641

7. N-Acetyl-D-glucosamine 6-phosphate 2-epimerase, EC 5.1.3.9
   N-Acetyl-D-glucosamine 6-phosphate <-> N-Acetylmannosamine 6-phosphate  (cytosol)
   Genes: bcoa:BF29_1620

8. Phosphoglucosamine Mutase, EC 5.4.2.10
   D-Glucosamine phosphate <-> D-Glucosamine1-phosphate  (cytosol)
   Genes: bck:BCO26_0177

9. Glucosamine-1-Phosphate N-Acetyltransferase, EC 2.3.1.157
   Acetyl-CoA + D-Glucosamine1-phosphate -> CoA + H+ + N-Acetyl-D-glucosamine1-phosphate  (cytosol)
   Genes: bcoa:BF29_2312

10. Udp-N-Acetylglucosamine Diphosphorylase, EC 2.7.7.23
   N-Acetyl-D-glucosamine1-phosphate + UTP <-> PPi + UDP-N-acetylglucosamine  (cytosol)
   Genes: bcoa:BF29_2312

11. Phosphoenolpyruvate:Udp-N-Acetyl-D-Glucosamine 1-Carboxyvinyl-Transferase, EC 2.5.1.7
   UDP-N-acetylglucosamine + Phosphoenolpyruvate -> UDP-N-acetylglucosamine enolpyruvate + Phosphate  (cytosol)
   Genes: bcoa:BF29_2076 or bcoa:BF29_2035

12. UDP-N-acetylmuramate:NADP+ oxidoreductase, EC 1.1.1.158, 1.3.1.98
   NADP + UDP-MurNAc <-> NADPH + H+ + UDP-N-acetylglucosamine enolpyruvate  (cytosol)
   Genes: bcoa:BF29_495

13. UDP-N-acetylmuramate:NADP+ oxidoreductase, EC 1.1.1.158, 1.3.1.98
   UDP-MurNAc + NAD <-> NADH + H+ + UDP-N-acetylglucosamine enolpyruvate  (cytosol)
   Genes: bcoa:BF29_495

14. UDP-N-acetyl-D-glucosamine 2-epimerase, EC 5.1.3.14
   UDP-N-acetylglucosamine <-> UDP-N-acetyl-D-mannosamine  (cytosol)

15. chitobiose N-acetylglucosaminohydrolase, EC 3.2.1.52
   Chitobiose + H2O <-> 2 N-Acetyl-beta-D-glucosamine  (cytosol)
   Genes: abra:BN85314460 or rbar:AWN76_000305 or bcoa:BF29_1739 or hhd:HBHAL_2473

16. CDP-4-dehydro-3,6-dideoxy-D-glucose:NAD+ 3-oxydoreductase, EC 1.17.1.1
   CDP-4-dehydro-3,6-dideoxy-D-glucose + H2O + NAD <-> CDP-4-dehydro-6-deoxy-D-glucose + NADH + H+  (cytosol)
   Genes: adn:Alide_3615

17. CDP-4-dehydro-3,6-dideoxy-D-glucose:NADP+ 3-oxydoreductase, EC 1.17.1.1
   H2O + NADP + CDP-4-dehydro-3,6-dideoxy-D-glucose <-> NADPH + H+ + CDP-4-dehydro-6-deoxy-D-glucose  (cytosol)
   Genes: adn:Alide_3615